One subsystem of BTH_iAH991_w_gprs_copy (wbryant/incognito), a genome-scale metabolic model of Bacteroides thetaiotaomicron VPI-5482: 228 reactions.
The model file names no subsystems; reactions are grouped by the subsystem or pathway that their identifiers have in BiGG, VMH, KEGG or MetaCyc, so a group may be only a fragment of its pathway.

Boundary reactions, cytoplasm, leaves the system: 4-Hydroxy-benzyl alcohol; 5'-deoxyribose; S-Adenosyl-4-methylthio-2-oxobutanoate.

Boundary reactions, extracellular, both ways: 1,2-Ethanediol; (S)-Propane-1,2-diol; 2-o-methylfucose (rare sugar in rhamnogalacturonan II); 2-O-methylxylose (rare sugar in rhamnogalacturonan II); 3-deoxy-d-lyxo-heptulosaric acid (rare sugar in rhamnogalacturonan II); 4-Aminobutanoate; 3alpha,12alpha-Dihydroxy-7-oxo-5beta-cholanate; protein-linked serine or threonine residue (O-glycosylation site); T antigen (core 1); Tn antigen; Acetate; Aceric acid (3-C-carboxy-5-deoxy-l-xylose) (rare sugar in rhamnogalacturonan II); N-Acetyl-D-galactosamine; Dimer GalNAc-GlcA; Dimer GalNAc-IdoA; Dimer GalNAc-IdoA2S; N-Acetyl-D-glucosamine; N-Acetylneuraminate; Adenosine; Adenosylcobalamin; D-Alanine; L-Alanine; D-Alanyl-D-alanine; L-alanyl-L-aspartate; L-alanyl-L-glutamine; L-alanyl-L-glutamate; L-alanylglycine; L-alanyl-L-histidine; L-alanyl-L-leucine; L-alanyl-L-threonine; amylose (n=300 repeat units, alpha-1,4-glc); D-Apiose (rare sugar in rhamnogalacturonan II); L-Arabinose; Arabinan, polymer of 1,5-a-L-linked arabinofuranose units substituted by 1,3 or 1,2 linked branches, MW ~ 15000 Da (REF: www.megazyme.com). Contains Arabinose: Galactose: Rhamnose: Galacturonic acid = 97: 0.4: 0.1: 2.1. -> 97 arab-L, 1 gal, 1 rmn, 2 galur; Larch arabinogalactan, gal/ara 6:1, small amount of glcur, MW ~ 116000; Arabinotriose; L-Arginine; L-Asparagine; L-Aspartate; Biotin; Calcium; Cob(I)alamin; Cadmium; Cys-Gly; N,N'-diacetylchitobiose; Citrate; Chloride; CO2; Co2+; Core 2; Core 3; Core 4; Core 5; Core 6; Core 7; Core 8; chondroitin sulfate A (GalNAc4S-GlcA) proteoglycan; Dimer GalNAc4S-GlcA; Not degradable product CSABCPASE_A/B, Gal4S-Gal-Xyl-L-Ser-protein; chondroitin sulfate B / dermatan sulfate (IdoA2S-GalNAc4S) proteoglycan; Dimer GalNAc4S-IdoA2S; chondroitin sulfate C (GalNAc6S-GlcA) proteoglycan; Dimer GalNAc6S-GlcA; Not degradable product CSABCPASE_C, Gal6S-Gal-Xyl-L-Ser-protein; crotonobetaine; Cu2+; L-Cysteine; Cytidine; Deoxyadenosine; Deoxycytidine; Dextran 40, 1,6-alpha-D-Glucan; Deoxyguanosine; Deoxyinosine; disialyl-T antigen; Deoxyuridine; Ethanol; F1alpha; Fe2+; Fe3+; Folate; Formate; D-Fructose; L-Fucose; Fumarate; D-Galactose; D-Galactosamine; D-Galacturonate; D-Glucosamine; Glucosamine 2,6-sulfate; glycocholate; D-Glucuronate; L-Glutamine; L-Glutamate; Glycine; Glycyl-L-asparagine; Glycyl-L-aspartate; Glycine betaine; Glycyl-L-glutamine; Glycyl-L-glutamate; Glycylleucine; Glycyl-L-methionine; Glycylphenylalanine; Glycylproline; Glycyl-L-tyrosine; GlcNAc-alpha-1,4-Core 1; GlcNAc-alpha-1,4-Core 2; Guanosine; proton; H2; H2O; Hydrogen sulfide; hyaluronan; hyaluronan degradation product 1; hyaluronan biosynthesis, precursor 1; Hg2+; L-Histidine; Homogalacturonan, 100 galacturonate residues. Assumed to be methylated/ acetylated in every 5th residue. Citrus HG consists of 72-100 galacturonate residues and has a methylesterification degree of 22,9% (PMID: 11278866).; heparan sulfate proteoglycan; Product 1 HEPARL1_e, IdoA-GlcN2,6diS-GlcA-GlcN2,3,6triS; Product AS3TASE_HS2, GlcN2S-IdoA-GlcNAc-GlcA-Gal-Gal-Xyl-L-Ser (protein); Product GAM2STASE_HS3, GlcN-IdoA-GlcNAc-GlcA-Gal-Gal-Xyl-L-Ser (protein); Product GLCNACASE_HS2, GlcA-GlcNAc-IdoA-Gal-Gal-Xyl-L-Ser (protein); Product GLCAASE_HS, GlcNAc-IdoA-Gal-Gal-Xyl-L-Ser (protein); Product GLCNACASE_HS3, IdoA-Gal-Gal-Xyl-L-Ser (protein); Product IDOURASE_HS3, Gal-Gal-Xyl-L-Ser (protein); Product 2 HEPARL1_e, IdoA2S-GlcN2,6diS-IdoA2S-GlcNAc3S-GlcA-Gal-Gal-Xyl-L-Ser (protein); Product IDOURASE_HS1, GlcN2,6diS-GlcA-GlcN2,3,6triS; Product AS6TASE_HS1, GlcN2S-GlcA-GlcN2,3diS; Product AS3TASE_HS1, GlcN2S-GlcA-GlcN2S; Product GAM2STASE_HS2, GlcN-GlcA-GlcN; Product IS2TASE_HS1, IdoA-GlcN2,6diS-IdoA-GlcNAc3S-GlcA-Gal-Gal-Xyl-L-Ser (protein); Product IDOURASE_HS2, GlcN2,6diS-IdoA-GlcNAc3S-GlcA-Gal-Gal-Xyl-L-Ser (protein); Product AS6TASE_HS2, GlcN2S-IdoA-GlcNAc3S-GlcA-Gal-Gal-Xyl-L-Ser (protein); Undegradable product GALASE_HS, Xyl-L-Ser (protein); L-Iduronate; L-Isoleucine; Inosine; Chicory inulin, 30 monosaccharide units (29 fru, 1 glc) on average; Isobutyrate, 2-Methylpropanoate; Isocaproate; Isovalerate, 3-Methylbutanoate; potassium; 3-Deoxy-D-manno-2-octulosonate; Kestose (2 fru, 1 glc inulin-type fructo-oligosaccharide); Kestopentaose (4 fru, 1 glc inulin-type fructo-oligosaccharide); Kestotetraose (3 fru, 1 glc inulin-type fructo-oligosaccharide); D-Lactate; L-Lactate; Lactose; L-Leucine.

Boundary reactions, extracellular, both ways: Levan, 1000 fructose units; Levanbiose; Levantriose; Levantetraose; Laminaribiose; laminarin (n=30 repeat units, beta -1,3 glc); L-Lysine; Maltose; Maltohexaose; Maltotriose; D-Mannose; mannotriose (beta-1,4); Melibiose; Methanol; L-Methionine; L-methionyl-L-alanine; magnesium; Mn2+; Menaquinone 7; Menaquinone 8; Sodium; Nicotinate; Ammonium; NMN; Nitrite; O2; Ornithine; Phenylacetic acid; Lead; pectins; Pectic galactan (potato), gal: arab-L: rmn: galur = 78: 9: 4: 9 (www.megazyme.com). Assumed to consist of 100 sugars per macromolecule (I could not find information).; L-Phenylalanine; Protoheme; hydrogenphosphate; (R)-Pantothenate; Propionate (n-C3:0); L-Proline; Putrescine; pullulan (n=1200 repeat units, alpha-1,4 and alph-1,6 bounds); Pyridoxine; pyruvate; Raffinose; Potato rhamnogalacturonan I, MW assumed ~200000, 62 galur, 20 rmn, 12 gal, 3 arab-L, 1 xyl-D (www.megazyme.com, PMID: 16661590); Wine rhamnogalacturonan II, MW ~ 5-10 kDa, 37% galur, 16% rmn, 3% fuc-L, 11% arab-L, 6% gal, 5% glcur, 4% 2omfuc, 3% 2omxyl, 6% apio-D, 2% acerA, 4% kdo, 3% 3ddlhept, 53 sugars in total (http://www.ccrc.uga.edu/~mao/rg2/intro.htm, doi:10.1155/2011/964521); D-Ribose; Riboflavin; L-Rhamnose; sialyl-T antigen; sialyl-Tn antigen; L-Serine; Sulfate; Spermidine; starch n=1200 repeat units (300 repeat units amylose, 900 repeat units amylopectin, corresponds to potatoe starch); starch, structure 1 (1,6-{7[1,4-Glc], 4[1,4-Glc]}); starch, structure 2 (1,6-{2[1,4-Glc], [1,4-Glc]}); Stachyose; Succinate; Sucrose; Taurine; taurocholic acid; Thiamin; L-Threonine; Thymidine; Trehalose; L-Tryptophan; L-Tyrosine; Uracil; Urea; Uridine; L-Valine; Xanthine; D-Xylose; Zinc.

Boundary reactions, cytoplasm, both ways: Choline sulfate; Sulfur.

Subsystem: Exchange/demand reaction